Cardiolipin Biosynthesis CL(12:0/i-16:0/25:0/25:0) (SMP0194260)

Organism: Homo sapiens
Category: Metabolite Pathway / Metabolic

Summary:
Cardiolipin (CL) is an important component of the inner mitochondrial membrane where it constitutes about 20% of the total lipid composition. It is essential for the optimal function of numerous enzymes that are involved in mitochondrial energy metabolism (Wikipedia). Cardiolipin biosynthesis occurs mainly in the mitochondria, but there also exists an alternative synthesis route for CDP-diacylglycerol that takes place in the endoplasmic reticulum. This second route may supplement this pathway. All membrane-localized enzymes are coloured dark green in the image. First, dihydroxyacetone phosphate (or glycerone phosphate) from glycolysis is used by the cytosolic enzyme glycerol-3-phosphate dehydrogenase [NAD(+)] to synthesize sn-glycerol 3-phosphate. Second, the mitochondrial outer membrane enzyme glycerol-3-phosphate acyltransferase esterifies an acyl-group to the sn-1 position of sn-glycerol 3-phosphate to form 1-acyl-sn-glycerol 3-phosphate (lysophosphatidic acid or LPA). Third, the enzyme 1-acyl-sn-glycerol-3-phosphate acyltransferase converts LPA into phosphatidic acid (PA or 1,2-diacyl-sn-glycerol 3-phosphate) by esterifying an acyl-group to the sn-2 position of the glycerol backbone. PA is then transferred to the inner mitochondrial membrane to continue cardiolipin synthesis. Fourth, magnesium-dependent phosphatidate cytidylyltransferase catalyzes the conversion of PA into CDP-diacylglycerol. Fifth, CDP-diacylglycerol--glycerol-3-phosphate 3-phosphatidyltransferase synthesizes phosphatidylglycerophosphate (PGP). Sixth, phosphatidylglycerophosphatase and protein-tyrosine phosphatase dephosphorylates PGP to form phosphatidylglycerol (PG). Last, cardiolipin synthase catalyzes the synthesis of cardiolipin by transferring a phosphatidyl group from a second CDP-diacylglycerol to PG. It requires a divalent metal cation cofactor.

Proteins:
Glycerol-3-phosphate dehydrogenase [NAD(+)], cytoplasmic (GPD1, P21695); 1-Acyl-sn-glycerol-3-phosphate acyltransferase epsilon (AGPAT5, Q9NUQ2); Phosphatidate cytidylyltransferase 2 (CDS2, O95674); CDP-diacylglycerol--glycerol-3-phosphate 3-phosphatidyltransferase, mitochondrial (PGS1, Q32NB8); Phosphatidylglycerophosphatase and protein-tyrosine phosphatase 1 (PTPMT1, Q8WUK0); Cardiolipin synthase (CRLS1, Q9UJA2); Glycerol-3-phosphate acyltransferase

Genes in the diagram:
GPAM

Metabolites:
CDP-DG(25:0/25:0); Coenzyme A; Cytidine monophosphate; Cytidine triphosphate; Dihydroxyacetone phosphate; Glycerol 3-phosphate; Hydrogen Ion; Isohexadecanoyl-CoA; Lauroyl-CoA; LysoPA(12:0/0:0); NAD; NADH; PG(16:0/16:0); Phosphate; Pyrophosphate; Water

Reactions among these elements:
1. Dihydroxyacetone phosphate + NADH => Glycerol 3-phosphate + NAD; catalyst: Glycerol-3-phosphate dehydrogenase [NAD(+)], cytoplasmic (GPD1)
2. Lauroyl-CoA + Glycerol 3-phosphate => Coenzyme A + LysoPA(12:0/0:0); catalyst: Glycerol-3-phosphate acyltransferase (GPAM), glycerol-3-phosphate acyltransferase

References:
PMID 16678169, PMID 21173190, PMID 22409430, PMID 18238778, PMID 16460752, PMID 24549054, PMID 7772607, PMID 14702039, PMID 17974005